One subsystem of AGORA2 Salmonella enterica subsp enterica serovar Newport str CVM 21550, a genome-scale metabolic model of Salmonella enterica subsp enterica serovar Newport str CVM 21550, version 2.01: 3 reactions and 4 genes.

reaction | equation | compartment | EC | gene rule | PMID
2-Isopentenyl-diphosphate:ATP delta2-isopentenyltransferase | ATP + Dimethylallyl diphosphate + H+ <-> Isopentenyladenosine-5-triphosphate + Diphosphate | cytosol | - | SEEN550_RS01975 or WP_000764711.1 | -
O-Acetyl-L-serine acetate-lyase (adding N6-substituted adenine) | O-Acetyl-L-serine + trans-Zeatin <-> Acetate + H+ + Lupinate | cytosol | - | WP_001109233.1 or WP_001082193.1 | -
2-Isopentenyl-diphosphate:ADP delta2-isopentenyltransferase | ADP + Dimethylallyl diphosphate + H+ <-> Isopnetenyladenosine-5-diphosphate + Diphosphate | cytosol | - | WP_000764711.1 or SEEN550_RS01975 | -

Subsystem: Zeatin biosynthesis